One subsystem of Lactobacillus crispatus strain UMNLC15 (Tjmoutinho/Lactobacillus), a genome-scale metabolic model of Lactobacillus crispatus: 17 reactions and 16 genes.
The model file names no subsystems; reactions are grouped by the subsystem or pathway that their identifiers have in BiGG, VMH, KEGG or MetaCyc, so a group may be only a fragment of its pathway.

1. ATP:L-aspartate 4-phosphotransferase, EC 2.7.2.4
   ATP + L-Aspartate ⇌ ADP + 4-Phospho-L-aspartate  (cytosol)
   Genes: 47770__SBML_DOTPSBML_DOT__peg_._1140 or 47770__SBML_DOTPSBML_DOT__peg_._1620

2. L-Aspartate-4-semialdehyde:NADP+ oxidoreductase (phosphorylating), EC 1.2.1.11
   NADPH + H+ + 4-Phospho-L-aspartate → NADP + Phosphate + L-Aspartate4-semialdehyde  (cytosol)
   Genes: 47770__SBML_DOTPSBML_DOT__peg_._1613 or 47770__SBML_DOTPSBML_DOT__peg_._1613

3. L-Homoserine:NAD+ oxidoreductase, EC 1.1.1.3
   NAD + L-Homoserine ⇌ NADH + H+ + L-Aspartate4-semialdehyde  (cytosol)
   Genes: 47770__SBML_DOTPSBML_DOT__peg_._1138 or 47770__SBML_DOTPSBML_DOT__peg_._1138

4. L-Homoserine:NADP+ oxidoreductase, EC 1.1.1.3
   NADP + L-Homoserine ⇌ NADPH + H+ + L-Aspartate4-semialdehyde  (cytosol)
   Genes: 47770__SBML_DOTPSBML_DOT__peg_._1138 or 47770__SBML_DOTPSBML_DOT__peg_._1138

5. ATP:(R)-glycerate 3-phosphotransferase, EC 2.7.1.31
   ATP + Glycerate ⇌ ADP + H+ + 3-Phosphoglycerate  (cytosol)
   Genes: 47770__SBML_DOTPSBML_DOT__peg_._197 or 47770__SBML_DOTPSBML_DOT__peg_._1279

6. 3-Phospho-D-glycerate:NAD+ 2-oxidoreductase, EC 1.1.1.95
   NAD + 3-Phosphoglycerate ⇌ NADH + H+ + 3-Phosphonooxypyruvate  (cytosol)
   Genes: 47770__SBML_DOTPSBML_DOT__peg_._1688 or 47770__SBML_DOTPSBML_DOT__peg_._1691

7. 5,10-Methylenetetrahydrofolate:glycine hydroxymethyltransferase, EC 2.1.2.1
   H2O + Glycine + 5-10-Methylenetetrahydrofolate ⇌ L-Serine + Tetrahydrofolate  (cytosol)
   Genes: 47770__SBML_DOTPSBML_DOT__peg_._2007

8. L-serine ammonia-lyase, EC 4.2.1.13, 4.3.1.17, 4.3.1.19
   L-Serine → NH3 + Pyruvate  (cytosol)
   Genes: 47770__SBML_DOTPSBML_DOT__peg_._701 and 47770__SBML_DOTPSBML_DOT__peg_._702

9. D-Glycerate:NADP+ 2-oxidoreductase, EC 1.1.1.79, 1.1.1.81
   NADP + Glycerate ⇌ NADPH + H+ + Hydroxypyruvate  (cytosol)
   Genes: 47770__SBML_DOTPSBML_DOT__peg_._399 or 47770__SBML_DOTPSBML_DOT__peg_._399

10. D-Glycerate:NAD+ 2-oxidoreductase, EC 1.1.1.26, 1.1.1.29, 1.1.1.81
   NAD + Glycerate ⇌ NADH + H+ + Hydroxypyruvate  (cytosol)
   Genes: 47770__SBML_DOTPSBML_DOT__peg_._399 or 47770__SBML_DOTPSBML_DOT__peg_._399 or 47770__SBML_DOTPSBML_DOT__peg_._399

11. ATP:L-homoserine O-phosphotransferase, EC 2.7.1.39
   ATP + L-Homoserine ⇌ ADP + H+ + O-Phospho-L-homoserine  (cytosol)
   Genes: 47770__SBML_DOTPSBML_DOT__peg_._1137

12. O-phospho-L-homoserine phosphate-lyase (adding water;L-threonine-forming), EC 4.2.3.1, 4.2.99.2
   H2O + O-Phospho-L-homoserine → Phosphate + L-Threonine  (cytosol)
   Genes: 47770__SBML_DOTPSBML_DOT__peg_._1139

13. L-Arginine:glycine amidinotransferase, EC 2.1.4.1
   Glycine + L-Arginine ⇌ Ornithine + Glycocyamine  (cytosol)
   Genes: 47770__SBML_DOTPSBML_DOT__peg_._598

14. rxn12191, EC 1.1.1.-, 1.1.1.1
   NADP + Choline ⇌ NADPH + H+ + Betaine aldehyde  (cytosol)
   Genes: 47770__SBML_DOTPSBML_DOT__peg_._1597

15. choline dehydrogenase, EC 1.1.1.1
   NAD + Choline ⇌ NADH + H+ + Betaine aldehyde  (cytosol)
   Genes: 47770__SBML_DOTPSBML_DOT__peg_._1597

16. (R)-1-Aminopropan-2-ol:NAD+ oxidoreductase, EC 1.1.1.75
   NAD + 1-Aminopropan-2-ol → NADH + H+ + Aminoacetone  (cytosol)

17. Aminoacetone:oxygen oxidoreductase(deaminating)(flavin-containing), EC 1.4.3.21, 1.4.3.4
   H2O + O2 + Aminoacetone → NH3 + H2O2 + 2-Oxopropanal  (cytosol)

Genes: 47770__SBML_DOTPSBML_DOT__peg_._701, 47770__SBML_DOTPSBML_DOT__peg_._702, 47770__SBML_DOTPSBML_DOT__peg_._1140, 47770__SBML_DOTPSBML_DOT__peg_._1620, 47770__SBML_DOTPSBML_DOT__peg_._197, 47770__SBML_DOTPSBML_DOT__peg_._1279, 47770__SBML_DOTPSBML_DOT__peg_._2007, 47770__SBML_DOTPSBML_DOT__peg_._1138, 47770__SBML_DOTPSBML_DOT__peg_._1613, 47770__SBML_DOTPSBML_DOT__peg_._399, 47770__SBML_DOTPSBML_DOT__peg_._1137, 47770__SBML_DOTPSBML_DOT__peg_._598, 47770__SBML_DOTPSBML_DOT__peg_._1597, 47770__SBML_DOTPSBML_DOT__peg_._1139, 47770__SBML_DOTPSBML_DOT__peg_._1688, 47770__SBML_DOTPSBML_DOT__peg_._1691

Subsystem: Glycine, serine and threonine metabolism